Thiamine metabolism in Bacillus cereus VD154
Subsystem of AGORA2 Bacillus cereus VD154, a genome-scale metabolic model of Bacillus cereus VD154, version 2.01. It holds 17 reactions and 26 genes.

1. 4-amino-5-hydroxymethyl-2-methylpyrimidine synthetase (AHMMPS)
   5-amino-1-(5-phospho-D-ribosyl)imidazole + H2O => 4-Amino-5-hydroxymethyl-2-methylpyrimidine + glycolaldehyde + 0.5 O2 + phosphate  (cytosol)
   Genes: IK5_RS24425

2. hydroxymethylpyrimidine kinase (ATP) (HMPK1), EC 2.7.1.49
   4-Amino-5-hydroxymethyl-2-methylpyrimidine + ATP => 4-Amino-2-methyl-5-phosphomethylpyrimidine + ADP + H+  (cytosol)
   Genes: IK5_RS16040

3. phosphomethylpyrimidine kinase (PMPK), EC 2.7.4.7
   4-Amino-2-methyl-5-phosphomethylpyrimidine + ATP => 2-Methyl-4-amino-5-hydroxymethylpyrimidine diphosphate + ADP  (cytosol)
   Genes: 1053238.3.3254_18.peg

4. thiamine-phosphate diphosphorylase (TMPPP), EC 2.5.1.3
   2-Methyl-4-amino-5-hydroxymethylpyrimidine diphosphate + 4-Methyl-5-(2-phosphoethyl)-thiazole + H+ => Diphosphate + Thiamin monophosphate  (cytosol)
   Genes: IK5_RS26370

5. thiamine-phosphate kinase (TMPK), EC 2.7.4.16
   ATP + Thiamin monophosphate => ADP + Thiamine diphosphate  (cytosol)

6. Thiamin Pyrophosphatase (TDP), EC 3.6.1.-, 3.6.1.15
   H2O + Thiamine diphosphate => H+ + phosphate + Thiamin monophosphate  (cytosol)
   Genes: WP_000815939.1

7. Thiamine-phosphate diphosphorylase (TMPPP_1)
   2-Methyl-4-amino-5-hydroxymethylpyrimidine diphosphate + 4-Methyl-5-[2-(phosphonooxy)ethyl]-1,3-thiazole-2-carboxylate + 2 H+ <=> CO2 + Diphosphate + Thiamin monophosphate  (cytosol)
   Genes: 1053238.3.5275_5.peg

8. 4-amino-2-methyl-5-phosphomethylpyrimidine synthetase (AMPMS2)
   5-amino-1-(5-phospho-D-ribosyl)imidazole + H2O + NAD+ => 4-Amino-2-methyl-5-phosphomethylpyrimidine + 2 Formate + 3 H+ + NADH  (cytosol)

9. 4-amino-2-methyl-5-phosphomethylpyrimidine synthetase (AMPMS3)
   5-amino-1-(5-phospho-D-ribosyl)imidazole + S-Adenosyl-L-methionine => 4-Amino-2-methyl-5-phosphomethylpyrimidine + carbon monoxide + 5-Deoxyadenosine + Formate + 2 H+ + L-methionine  (cytosol)
   Genes: 1053238.3.4899_16.peg

10. Glycine oxidase (GLYO), EC 1.4.3.19
   Glycine + O2 => Hydrogen peroxide + Iminoglycine  (cytosol)
   Genes: 1053238.3.3258.peg

11. Thiazole synthase (DXYTST)
   1-deoxy-D-xylulose 5-phosphate + Iminoglycine + Thiocarboxy-[ThiS protein] <=> 2-[(2R,5Z)-2-Carboxy-4-methylthiazol-5(2H)-ylidene]ethyl phosphate + 2 H2O + H+ + [ThiS protein]  (cytosol)
   Genes: 1053238.3.3256.peg

12. Glycine oxidase (GLYO1), EC 1.4.3.19, 1.4.3.3
   Glycine + H2O + O2 => glyoxylate + Hydrogen peroxide + Ammonium  (cytosol)
   Genes: IK5_RS16060 or WP_000333313.1

13. tRNA uracil 4-sulfurtransferase (THII)
   Adenylyl-[ThiS protein] + S-sulfanylcysteine-[IscS protein] + NADPH <=> AMP + HS-[IscS protein] + NADP+ + Thiocarboxy-[ThiS protein]  (cytosol)
   Genes: 1053238.3.4273_21.peg

14. thiazole phosphate synthesis (THZPSN)
   ATP + L-cysteine + 1-deoxy-D-xylulose 5-phosphate + L-tyrosine => 4-Hydroxy-benzyl alcohol + 4-Methyl-5-(2-phosphoethyl)-thiazole + L-alanine + AMP + CO2 + H2O + H+ + Diphosphate  (cytosol)
   Genes: (WP_000439881.1 or WP_000973777.1 or WP_001020767.1 or IK5_RS20020 or IK5_RS20195) and IK5_RS16055 and IK5_RS16050 and unknown genes and IK5_RS16045

15. Thiamin Pyrophosphokinase (Ec 2.7.6.2) (TMDPK)
   ATP + Thiamin => AMP + H+ + Thiamine diphosphate  (cytosol)
   Genes: IK5_RS09000

16. thiaminase (TMN), EC 3.5.99.2
   H2O + Thiamin => 4-Amino-5-hydroxymethyl-2-methylpyrimidine + 4-Methyl-5-(2-hydroxyethyl)-thiazole + H+  (cytosol)
   Genes: IK5_RS02460 or (IK5_RS18255 or WP_001024210.1)

17. hydroxyethylthiazole kinase (HETZK), EC 2.7.1.50
   4-Methyl-5-(2-hydroxyethyl)-thiazole + ATP => 4-Methyl-5-(2-phosphoethyl)-thiazole + ADP + H+  (cytosol)
   Genes: IK5_RS26365 or WP_001056110.1